poly(ribitol phosphate) wall teichoic acid biosynthesis I (B. subtilis) in Limosilactobacillus fermentum IFO 3956
Subsystem of Generated by homology with MetaCyc database (JunGeng/Microbiota-D3), a genome-scale metabolic model of Limosilactobacillus fermentum IFO 3956. It holds 3 reactions and 3 genes.

1. polyisoprenyl-teichoic acid--peptidoglycan teichoic acid transferase (RXN-18030)
   ditrans,octacis-undecaprenyldiphospho-[(N-acetyl-beta-D-glucosaminyl)-(1,4)-]-N-acetyl-alpha-D-muramoyl-L-alanyl-gamma-D-glutamyl-meso-2,6-diaminopimeloyl-D-alanyl-D-alanine + 4-O-[4-O-(D-alanyl)-2-O-(beta-D-glucosyl)-ribityl]n-(ribityl)-(2R)-glycerophospho]-N-acetyl-beta-D-mannosaminyl-(1->4)-N-acetyl-alpha-D-glucosaminyl-diphospho-ditrans,octacis-undecaprenol + H2O -> di-trans,octa-cis-undecaprenyl phosphate + 2 H+ + Rbo-P-Teichoic-Bacillus-peptidoglycan + di-trans,octa-cis-undecaprenyl diphosphate  (system)
   Genes: FA028_RS03830 [WP_003684096.1]

2. D-alanine carrier protein:PG D-alanyltransferase (RXN-18013)
   D-Ala-DltC + L-1-PHOSPHATIDYL-GLYCEROL -> 1-Phosphatidyl-2-O-D-Ala-Glycerol + ACP  (system)
   Genes: WP_012390691.1

3. D-alanine--[D-alanyl carrier protein] ligase;D-alanine--[D-alanine carrier protein] ligase (RXN-18014), EC 6.2.1.54
   ATP + D-alanine + ACP -> AMP + D-Ala-DltC + diphosphate  (system)
   Genes: dltA [WP_003682392.1]

Genes: WP_012390691.1, dltA, FA028_RS03830